Drug metabolism in Staphylococcus aureus M0294
Subsystem of AGORA2 Staphylococcus aureus M0294, a genome-scale metabolic model of Staphylococcus aureus M0294, version 2.01. It holds 7 reactions and 4 genes.

1. 5-aminosalicylic acid acetylation
   5-Aminosalicylic Acid (Mesalamine) [extracellular space] + Acetyl-CoA [cytosol] => N-Acetyl-5-Aminosalicylic Acid [extracellular space] + CoA [cytosol]
   Genes: 1303781.3.779_49.peg

2. Glycerone Phosphate Phosphohydrolase (Fostamatinib)
   O2 [extracellular space] + R788 (Fostamatinib) [extracellular space] => CO2 [extracellular space] + H+ [cytosol] + phosphate [cytosol] + R406 [extracellular space]
   Genes: 1303781.3.706.peg

3. Chloramphenicol Microbiota nitroreduction
   Chloramphenicol + H+ + NADPH <=> H2O + NADP+ + Nitrosochloramphenicol  (cytosol)
   Genes: 1303781.3.600.peg

4. Clonazepam Microbiota nitroreduction
   Clonazepam + 3 H+ + 3 NADPH <=> 7-Aminoclonazepam + 2 H2O + 3 NADP+  (cytosol)
   Genes: 1303781.3.600.peg

5. Cytidine Deaminase (Gemcitabine)
   Gemcitabine + H2O + H+ => 2,2-Difluorodeoxyuridine + Ammonium  (cytosol)
   Genes: 1303781.3.2363.peg

6. 5-aminosalicylic acid acetylation
   Acetyl-CoA [cytosol] + Isoniazid [extracellular space] <=> N-Acetylisoniazid [extracellular space] + CoA [cytosol]
   Genes: 1303781.3.779_49.peg

7. Nitrazepam Microbiota nitroreduction
   3 H+ + 3 NADPH + Nitrazepam, Benzalin, Neozepam <=> 7-Amino Nitrozepam + 2 H2O + 3 NADP+  (cytosol)
   Genes: 1303781.3.600.peg

Genes: 1303781.3.779_49.peg, 1303781.3.706.peg, 1303781.3.600.peg, 1303781.3.2363.peg